KBase model GCF_001642655.1: Reactions with no subsystem (part 1 of 2)
Organism: Clostridium tyrobutyricum
250 reactions and 182 genes.

1. palmitoyl-lipoteichoic acid synthesis (n=24), linked, glucose substituted, EC 2.4.1.52
   24 UDP-glucose + Palmitoyllipoteichoic acid (n=24), linked, unsubstituted ⇌ 24 UDP + Palmitoyllipoteichoic acid (n=24), linked, glucose substituted  (cytosol)
   Genes: CTK_RS04255

2. FACOAL160(ISO), EC 6.2.1.3
   ATP + CoA + fa6 → PPi + AMP + fa6coa  (cytosol)
   Genes: CTK_RS03615

3. isohexadecanoyl-1-acylglycerol-3-phosphate O-acyltransferase, EC 2.3.1.51
   fa6coa + 1-isohexadecanoyl-sn-glycerol 3-phosphate → CoA + H+ + 1,2-diisohexadecanoyl-sn-glycerol 3-phosphate  (cytosol)
   Genes: CTK_RS01160 and CTK_RS03205

4. isohexadecanoyl-phosphatidate cytidylyltransferase, EC 2.7.7.41
   CTP + 1,2-diisohexadecanoyl-sn-glycerol 3-phosphate ⇌ PPi + H+ + CDP-1,2-diisohexadecanoylglycerol  (cytosol)
   Genes: CTK_RS08605

5. isohexadecanoyl-CDPdiacylglycerol-serine O-phosphatidyltransferase, EC 2.7.8.8
   L-Serine + CDP-1,2-diisohexadecanoylglycerol → CMP + 2 H+ + Diisohexadecanoylphosphatidylserine  (cytosol)
   Genes: pssA [CTK_RS01100]

6. isohexadecanoyl-phosphatidylserine decarboxylase, EC 4.1.1.65
   2 H+ + Diisohexadecanoylphosphatidylserine ⇌ CO2 + Diisohexadecanoylphosphatidylethanolamine  (cytosol)
   Genes: CTK_RS13550 and CTK_RS00130

7. isohexadecanoyl-CDPdiacylglycerol:sn-glycerol-3-phosphate 3-phosphatidyltransferase, EC 2.7.8.5
   Glycerol-3-phosphate + CDP-1,2-diisohexadecanoylglycerol ⇌ CMP + Diisohexadecanoylphosphatidylglycerophosphate  (cytosol)
   Genes: pgsA [CTK_RS08475]

8. isohexadecanoyl-Phosphatidylglycerophosphate phosphohydrolase, EC 3.1.3.27
   H2O + Diisohexadecanoylphosphatidylglycerophosphate → Phosphate + H+ + Diisohexadecanoylphosphatidylglycerol  (cytosol)
   Genes: CTK_RS03930

9. isohexadecanoyl-cardiolipin synthase
   2 Diisohexadecanoylphosphatidylglycerol ⇌ Glycerol + Isohexadecanoylcardiolipin (B. subtilis)  (cytosol)
   Genes: cls [CTK_RS05670] and cls [CTK_RS13180]

10. stearoyl-cardiolipin synthase
   2 Phosphatidylglycerol dioctadecanoyl ⇌ Glycerol + Stearoylcardiolipin (B. subtilis)  (cytosol)
   Genes: cls [CTK_RS05670] and cls [CTK_RS13180]

11. isoheptadecanoyl-cardiolipin synthase
   2 Diisoheptadecanoylphosphatidylglycerol ⇌ Glycerol + Isoheptadecanoylcardiolipin (B. subtilis)  (cytosol)
   Genes: cls [CTK_RS05670] and cls [CTK_RS13180]

12. anteisoheptadecanoyl-cardiolipin synthase
   2 Dianteisoheptadecanoylphosphatidylglycerol ⇌ Glycerol + Anteisoheptadecanoylcardiolipin (B. subtilis)  (cytosol)
   Genes: cls [CTK_RS05670] and cls [CTK_RS13180]

13. myristoyl-cardiolipin synthase
   2 Phosphatidylglycerol ditetradecanoyl ⇌ Glycerol + Myristoylcardiolipin (B. subtilis)  (cytosol)
   Genes: cls [CTK_RS05670] and cls [CTK_RS13180]

14. isopentadecanoyl-cardiolipin synthase
   2 Diisopentadecanoylphosphatidylglycerol ⇌ Glycerol + Isopentadecanoylcardiolipin (B. subtilis)  (cytosol)
   Genes: cls [CTK_RS05670] and cls [CTK_RS13180]

15. palmitoyl-cardiolipin synthase
   2 Phosphatidylglycerol dihexadecanoyl ⇌ Glycerol + Palmitoylcardiolipin (B. subtilis)  (cytosol)
   Genes: cls [CTK_RS05670] and cls [CTK_RS13180]

16. isotetradecanoyl-cardiolipin synthase
   2 Diisotetradecanoylphosphatidylglycerol ⇌ Glycerol + Isotetradecanoylcardiolipin (B. subtilis)  (cytosol)
   Genes: cls [CTK_RS05670] and cls [CTK_RS13180]

17. anteisopentadecanoyl-cardiolipin synthase
   2 Dianteisopentadecanoylphosphatidylglycerol ⇌ Glycerol + Anteisopentadecanoylcardiolipin (B. subtilis)  (cytosol)
   Genes: cls [CTK_RS05670] and cls [CTK_RS13180]

18. GramPositiveBiomass auto biomass
   41.2914 ATP + 0.00793966 NAD + 0.00793966 NADP + 0.00793966 CoA + 0.00793966 FAD + 0.00793966 Pyridoxal phosphate + 0.00793966 S-Adenosyl-L-methionine + 0.261005 L-Glutamate + 0.00793966 Heme + 0.00793966 Mn2+ + 0.409331 Glycine + 0.00793966 Zn2+ + 0.267561 L-Alanine + 0.0424026 GTP + 0.323695 L-Lysine + 0.148326 L-Aspartate + 0.00793966 GSH + 0.00793966 Sulfate + 0.193398 L-Arginine + 0.0261242 CTP + 0.261005 L-Glutamine + 0.216753 L-Serine + 0.00793966 TPP + 0.00793966 Cu2+ + 0.113498 L-Methionine + 0.0282247 UTP + 0.00793966 Ca2+ + 0.0544956 L-Tryptophan + 0.176189 L-Phenylalanine + 41.257 H+ + 0.11104 L-Tyrosine + 0.056954 L-Cysteine + 0.00793966 Tetrahydrofolate + 0.00793966 Cl- + 0.34746 L-Leucine + 0.0185463 dATP + 0.00793966 Putrescine + 0.0819482 L-Histidine + 0.161028 L-Proline + 0.148326 L-Asparagine + 0.00793966 Co2+ + 0.307716 L-Valine + 0.186842 L-Threonine + 0.00793966 Calomide + 0.00793966 10-Formyltetrahydrofolate + 0.00793966 K+ + 0.00793966 Riboflavin + 0.00833239 dGTP + 0.00793966 Mg + 0.00793966 Spermidine + 0.270429 L-Isoleucine + 0.00793966 5-Methyltetrahydrofolate + 0.00833239 dCTP + 0.0185463 TTP + 0.00793966 Siroheme + 0.00180606 Bactoprenyl diphosphate + 0.00793966 Fe2+ + 0.00793966 fe3 + 0.00180606 tcam + 0.00793966 ACP + 0.00793966 2-Demethylmenaquinone 8 + 0.00793966 Menaquinone 8 + 0.00858713 phosphatidylethanolamine dioctadecanoyl + 0.00858713 Phosphatidylglycerol dioctadecanoyl + 0.00793966 Ubiquinone-8 + 0.00180606 Peptidoglycan polymer (n subunits) + 0.00180606 glycerol teichoic acid (n=45), linked, unsubstituted + 0.00180606 glycerol teichoic acid (n=45), linked, D-ala substituted + 0.00180606 glycerol teichoic acid (n=45), linked, glucose substituted + 0.00858713 Diisoheptadecanoylphosphatidylethanolamine + 0.00858713 Dianteisoheptadecanoylphosphatidylethanolamine + 0.00858713 Diisoheptadecanoylphosphatidylglycerol + 0.00858713 Dianteisoheptadecanoylphosphatidylglycerol + 0.00180606 Stearoyllipoteichoic acid (n=24), linked, unsubstituted + 0.00180606 Isoheptadecanoyllipoteichoic acid (n=24), linked, unsubstituted + 0.00180606 Anteisoheptadecanoyllipoteichoic acid (n=24), linked, unsubstituted + 0.00180606 Stearoyllipoteichoic acid (n=24), linked, glucose substituted + 0.00180606 Isoheptadecanoyllipoteichoic acid (n=24), linked, glucose substituted + 0.00180606 Anteisoheptadecanoyllipoteichoic acid (n=24), linked, glucose substituted + 0.00180606 Stearoyllipoteichoic acid (n=24), linked, N-acetyl-D-glucosamine + 0.00180606 Isoheptadecanoyllipoteichoic acid (n=24), linked, N-acetyl-D-glucosamine + 0.00180606 Anteisoheptadecanoyllipoteichoic acid (n=24), linked, N-acetyl-D-glucosamine + 0.00180606 Stearoyllipoteichoic acid (n=24), linked, D-alanine substituted + 0.00180606 Isoheptadecanoyllipoteichoic acid (n=24), linked, D-alanine substituted + 0.00180606 Anteisoheptadecanoyllipoteichoic acid (n=24), linked, D-alanine substituted + 0.00858713 Stearoylcardiolipin (B. subtilis) + 0.00858713 Isoheptadecanoylcardiolipin (B. subtilis) + 0.00858713 Anteisoheptadecanoylcardiolipin (B. subtilis) + Protein biosynthesis + DNA replication + RNA transcription → 45.354 H2O + 41.257 ADP + 41.2491 Phosphate + 0.184904 PPi + 0.00793966 Dimethylbenzimidazole + 0.00793966 Cobinamide + Biomass + 0.00793966 apo-ACP + 0.00722423 Peptidoglycan polymer (n-1 subunits)  (cytosol)

19. Peptidoglycan subunit synthesis
   Undecaprenyl-diphospho-N-acetylmuramoyl--N-acetylglucosamine-L-ala-D-glu-meso-2-6-diaminopimeloyl-D-ala-D-ala + Peptidoglycan polymer (n-1 subunits) ⇌ Bactoprenyl diphosphate + Peptidoglycan polymer (n subunits)  (cytosol)
   Genes: CTK_RS04310

20. Teichoic acid (D-alanine substituted) export, EC 3.6.3.40
   Prenol-45n teichoic acid-alanine substituted + Peptidoglycan polymer (n-1 subunits) → H+ + Undecaprenylphosphate + glycerol teichoic acid (n=45), linked, D-ala substituted  (cytosol)

21. Teichoic acid (glucose substituted) export, EC 3.6.3.40
   Prenol-45n teichoic acid-glucose substituted + Peptidoglycan polymer (n-1 subunits) → H+ + Undecaprenylphosphate + glycerol teichoic acid (n=45), linked, glucose substituted  (cytosol)

22. Teichoic acid (unsubstituted) export, EC 3.6.3.40
   Prenol-45n teichoic acid + Peptidoglycan polymer (n-1 subunits) → H+ + Undecaprenylphosphate + glycerol teichoic acid (n=45), linked, unsubstituted  (cytosol)

23. isohexadecanoyl-Diacylglycerol kinase, EC 2.7.1.107
   ATP + 1,2-Diisohexadecanoyl-sn-glycerol ⇌ ADP + 1,2-diisohexadecanoyl-sn-glycerol 3-phosphate  (cytosol)
   Genes: CTK_RS11590

24. isohexadecanoyl-glycerol-3-phosphate O-acyltransferase, EC 2.3.1.15
   Glycerol-3-phosphate + fa6coa → CoA + 1-isohexadecanoyl-sn-glycerol 3-phosphate  (cytosol)
   Genes: plsX [CTK_RS08735]

25. 14-methyl-pentadecanoyl-ACP:[acyl-carrier-protein] transferase, EC 2.3.1.0
   CoA + 2 H+ + 14-methyl-pentadecanoyl-ACP ⇌ fa6coa + ACP  (cytosol)
   Genes: fabD [CTK_RS14675]

26. [Acyl-carrier-protein] acetyltransferase
   CoA + Myristoyl-ACP ⇌ Myristoyl-CoA + ACP  (cytosol)
   Genes: fabD [CTK_RS14675]

27. myristoyl-glycerol-3-phosphate O-acyltransferase, EC 2.3.1.15
   Glycerol-3-phosphate + Myristoyl-CoA → CoA + 1-tetradecanoyl-sn-glycerol 3-phosphate  (cytosol)
   Genes: plsX [CTK_RS08735]

28. myristoyl-1-acylglycerol-3-phosphate O-acyltransferase, EC 2.3.1.51
   H+ + Myristoyl-CoA + 1-tetradecanoyl-sn-glycerol 3-phosphate → CoA + 1,2-ditetradecanoyl-sn-glycerol 3-phosphate  (cytosol)
   Genes: CTK_RS01160 and CTK_RS03205

29. stearyl-ACP:[acyl-carrier-protein] transferase, EC 2.3.1.3
   CoA + H+ + Octodecanoyl-ACP ⇌ strcoa + ACP  (cytosol)
   Genes: fabD [CTK_RS14675]

30. stearoyl-1-acylglycerol-3-phosphate O-acyltransferase, EC 2.3.1.51
   H+ + strcoa + 1-octadecanoyl-sn-glycerol 3-phosphate → CoA + 1,2-dioctadecanoyl-sn-glycerol 3-phosphate  (cytosol)
   Genes: CTK_RS01160 and CTK_RS03205

31. 13-methyl-tetra-decanoyl-ACP:[acyl-carrier-protein] transferase, EC 2.3.1.0
   CoA + 2 H+ + 13-methyl-tetra-decanoyl-ACP ⇌ fa3coa + ACP  (cytosol)
   Genes: fabD [CTK_RS14675]

32. isopentadecanoyl-glycerol-3-phosphate O-acyltransferase, EC 2.3.1.15
   Glycerol-3-phosphate + fa3coa → CoA + 1-isopentadecanoyl-sn-glycerol 3-phosphate  (cytosol)
   Genes: plsX [CTK_RS08735]

33. isopentadecanoyl-1-acylglycerol-3-phosphate O-acyltransferase, EC 2.3.1.51
   fa3coa + 1-isopentadecanoyl-sn-glycerol 3-phosphate → CoA + H+ + 1,2-diisopentadecanoyl-sn-glycerol 3-phosphate  (cytosol)
   Genes: CTK_RS01160 and CTK_RS03205

34. isopentadecanoyl-Diacylglycerol kinase, EC 2.7.1.107
   ATP + 1,2-Diisopentadecanoyl-sn-glycerol ⇌ ADP + 1,2-diisopentadecanoyl-sn-glycerol 3-phosphate  (cytosol)
   Genes: CTK_RS11590

35. isopentadecanoyl-phosphatidate cytidylyltransferase, EC 2.7.7.41
   CTP + 1,2-diisopentadecanoyl-sn-glycerol 3-phosphate ⇌ PPi + H+ + CDP-1,2-diisopentadecanoylglycerol  (cytosol)
   Genes: CTK_RS08605

36. isopentadecanoyl-CDPdiacylglycerol:sn-glycerol-3-phosphate 3-phosphatidyltransferase, EC 2.7.8.5
   Glycerol-3-phosphate + CDP-1,2-diisopentadecanoylglycerol ⇌ CMP + Diisopentadecanoylphosphatidylglycerophosphate  (cytosol)
   Genes: pgsA [CTK_RS08475]

37. isopentadecanoyl-Phosphatidylglycerophosphate phosphohydrolase, EC 3.1.3.27
   H2O + Diisopentadecanoylphosphatidylglycerophosphate → Phosphate + H+ + Diisopentadecanoylphosphatidylglycerol  (cytosol)
   Genes: CTK_RS03930

38. isopentadecanoyl-CDPdiacylglycerol-serine O-phosphatidyltransferase, EC 2.7.8.8
   L-Serine + CDP-1,2-diisopentadecanoylglycerol → CMP + 2 H+ + Diisopentadecanoylphosphatidylserine  (cytosol)
   Genes: pssA [CTK_RS01100]

39. isopentadecanoyl-phosphatidylserine decarboxylase, EC 4.1.1.65
   2 H+ + Diisopentadecanoylphosphatidylserine ⇌ CO2 + Diisopentadecanoylphosphatidylethanolamine  (cytosol)
   Genes: CTK_RS00130 and CTK_RS13550

40. 2-methylbutanoyl-CoA:[acyl-carrier-protein] transferase, EC 2.3.1.0
   2-Methylbutyryl-CoA + ACP ⇌ CoA + H+ + 2-methylbutyryl-ACP  (cytosol)
   Genes: fabD [CTK_RS14675]

41. 4-methyl-3-oxo-hexanoyl-ACP:malonyl-[acyl-carrier-protein] C-acyltransferase (decarboxylating), EC 2.3.1.0
   Malonyl-acyl-carrierprotein- + 2-methylbutyryl-ACP → CO2 + ACP + 4-methyl-3-oxo-hexanoyl-ACP  (cytosol)
   Genes: CTK_RS14685 and fabF [CTK_RS14665] and CTK_RS06525

42. 2-methylpropionyl-CoA:[acyl-carrier-protein] transferase, EC 2.3.1.0
   Isobutyryl-CoA + ACP ⇌ CoA + H+ + isobutyryl-ACP  (cytosol)
   Genes: fabD [CTK_RS14675]

43. 2-methylpropionyl-ACP:malonyl-[acyl-carrier-protein] C-acyltransferase (decarboxylating), EC 2.3.1.0
   Malonyl-acyl-carrierprotein- + isobutyryl-ACP → CO2 + ACP + 4-methyl-3-oxo-pentanoyl-ACP  (cytosol)
   Genes: CTK_RS14685 and fabF [CTK_RS14665] and CTK_RS06525

44. 14-methyl-hexa-decanoyl-ACP:[acyl-carrier-protein] transferase, EC 2.3.1.0
   CoA + 2 H+ + 14-methyl-hexa-decanoyl-ACP ⇌ fa12coa + ACP  (cytosol)
   Genes: fabD [CTK_RS14675]

45. anteisoheptadecanoyl-1-acylglycerol-3-phosphate O-acyltransferase, EC 2.3.1.51
   fa12coa + 1-anteisoheptadecanoyl-sn-glycerol 3-phosphate → CoA + H+ + 1,2-dianteisoheptadecanoyl-sn-glycerol 3-phosphate  (cytosol)
   Genes: CTK_RS01160 and CTK_RS03205

46. anteisoheptadecanoyl-Diacylglycerol kinase, EC 2.7.1.107
   ATP + 1,2-Dianteisoheptadecanoyl-sn-glycerol ⇌ ADP + 1,2-dianteisoheptadecanoyl-sn-glycerol 3-phosphate  (cytosol)
   Genes: CTK_RS11590

47. anteisoheptadecanoyl-phosphatidate cytidylyltransferase, EC 2.7.7.41
   CTP + 1,2-dianteisoheptadecanoyl-sn-glycerol 3-phosphate ⇌ PPi + H+ + CDP-1,2-dianteisoheptadecanoylglycerol  (cytosol)
   Genes: CTK_RS08605

48. anteisoheptadecanoyl-CDPdiacylglycerol-serine O-phosphatidyltransferase, EC 2.7.8.8
   L-Serine + CDP-1,2-dianteisoheptadecanoylglycerol → CMP + 2 H+ + Dianteisoheptadecanoylphosphatidylserine  (cytosol)
   Genes: pssA [CTK_RS01100]

49. anteisoheptadecanoyl-phosphatidylserine decarboxylase, EC 4.1.1.65
   2 H+ + Dianteisoheptadecanoylphosphatidylserine ⇌ CO2 + Dianteisoheptadecanoylphosphatidylethanolamine  (cytosol)
   Genes: CTK_RS00130 and CTK_RS13550

50. anteisoheptadecanoyl-CDPdiacylglycerol:sn-glycerol-3-phosphate 3-phosphatidyltransferase, EC 2.7.8.5
   Glycerol-3-phosphate + CDP-1,2-dianteisoheptadecanoylglycerol ⇌ CMP + Dianteisoheptadecanoylphosphatidylglycerophosphate  (cytosol)
   Genes: pgsA [CTK_RS08475]

51. anteisoheptadecanoyl-Phosphatidylglycerophosphate phosphohydrolase, EC 3.1.3.27
   H2O + Dianteisoheptadecanoylphosphatidylglycerophosphate → Phosphate + H+ + Dianteisoheptadecanoylphosphatidylglycerol  (cytosol)
   Genes: CTK_RS03930

52. anteisoheptadecanoyl-glycerol-3-phosphate O-acyltransferase, EC 2.3.1.15
   Glycerol-3-phosphate + fa12coa → CoA + 1-anteisoheptadecanoyl-sn-glycerol 3-phosphate  (cytosol)
   Genes: plsX [CTK_RS08735]

53. 12-methyl-tetra-decanoyl-ACP:[acyl-carrier-protein] transferase, EC 2.3.1.0
   CoA + 2 H+ + 12-methyl-tetra-decanoyl-ACP ⇌ fa4coa + ACP  (cytosol)
   Genes: fabD [CTK_RS14675]

54. anteisopentadecanoyl-glycerol-3-phosphate O-acyltransferase, EC 2.3.1.15
   Glycerol-3-phosphate + fa4coa → CoA + 1-anteisopentadecanoyl-sn-glycerol 3-phosphate  (cytosol)
   Genes: plsX [CTK_RS08735]

55. anteisopentadecanoyl-1-acylglycerol-3-phosphate O-acyltransferase, EC 2.3.1.51
   fa4coa + 1-anteisopentadecanoyl-sn-glycerol 3-phosphate → CoA + H+ + 1,2-dianteisopentadecanoyl-sn-glycerol 3-phosphate  (cytosol)
   Genes: CTK_RS01160 and CTK_RS03205

56. anteisopentadecanoyl-phosphatidate cytidylyltransferase, EC 2.7.7.41
   CTP + 1,2-dianteisopentadecanoyl-sn-glycerol 3-phosphate ⇌ PPi + H+ + CDP-1,2-dianteisopentadecanoylglycerol  (cytosol)
   Genes: CTK_RS08605

57. anteisopentadecanoyl-CDPdiacylglycerol-serine O-phosphatidyltransferase, EC 2.7.8.8
   L-Serine + CDP-1,2-dianteisopentadecanoylglycerol → CMP + 2 H+ + Dianteisopentadecanoylphosphatidylserine  (cytosol)
   Genes: pssA [CTK_RS01100]

58. anteisopentadecanoyl-phosphatidylserine decarboxylase, EC 4.1.1.65
   2 H+ + Dianteisopentadecanoylphosphatidylserine ⇌ CO2 + Dianteisopentadecanoylphosphatidylethanolamine  (cytosol)
   Genes: CTK_RS13550 and CTK_RS00130

59. anteisopentadecanoyl-CDPdiacylglycerol:sn-glycerol-3-phosphate 3-phosphatidyltransferase, EC 2.7.8.5
   Glycerol-3-phosphate + CDP-1,2-dianteisopentadecanoylglycerol ⇌ CMP + Dianteisopentadecanoylphosphatidylglycerophosphate  (cytosol)
   Genes: pgsA [CTK_RS08475]

60. anteisopentadecanoyl-Phosphatidylglycerophosphate phosphohydrolase, EC 3.1.3.27
   H2O + Dianteisopentadecanoylphosphatidylglycerophosphate → Phosphate + H+ + Dianteisopentadecanoylphosphatidylglycerol  (cytosol)
   Genes: CTK_RS03930

61. anteisopentadecanoyl-Diacylglycerol kinase, EC 2.7.1.107
   ATP + 1,2-Dianteisopentadecanoyl-sn-glycerol ⇌ ADP + 1,2-dianteisopentadecanoyl-sn-glycerol 3-phosphate  (cytosol)
   Genes: CTK_RS11590

62. 12-methyl-tridecanoyl-ACP:[acyl-carrier-protein] transferase, EC 2.3.1.0
   CoA + 2 H+ + 12-methyl-tridecanoyl-ACP ⇌ fa1coa + ACP  (cytosol)
   Genes: fabD [CTK_RS14675]

63. isotetradecanoyl-1-acylglycerol-3-phosphate O-acyltransferase, EC 2.3.1.51
   fa1coa + 1-isotetradecanoyl-sn-glycerol 3-phosphate → CoA + H+ + 1,2-diisotetradecanoyl-sn-glycerol 3-phosphate  (cytosol)
   Genes: CTK_RS01160 and CTK_RS03205

64. isotetradecanoyl-phosphatidate cytidylyltransferase, EC 2.7.7.41
   CTP + 1,2-diisotetradecanoyl-sn-glycerol 3-phosphate ⇌ PPi + H+ + CDP-1,2-diisotetradecanoylglycerol  (cytosol)
   Genes: CTK_RS08605

65. isotetradecanoyl-CDPdiacylglycerol-serine O-phosphatidyltransferase, EC 2.7.8.8
   L-Serine + CDP-1,2-diisotetradecanoylglycerol → CMP + 2 H+ + Diisotetradecanoylphosphatidylserine  (cytosol)
   Genes: pssA [CTK_RS01100]

66. isotetradecanoyl-phosphatidylserine decarboxylase, EC 4.1.1.65
   2 H+ + Diisotetradecanoylphosphatidylserine ⇌ CO2 + Diisotetradecanoylphosphatidylethanolamine  (cytosol)
   Genes: CTK_RS13550 and CTK_RS00130

67. isotetradecanoyl-CDPdiacylglycerol:sn-glycerol-3-phosphate 3-phosphatidyltransferase, EC 2.7.8.5
   Glycerol-3-phosphate + CDP-1,2-diisotetradecanoylglycerol ⇌ CMP + Diisotetradecanoylphosphatidylglycerophosphate  (cytosol)
   Genes: pgsA [CTK_RS08475]

68. isotetradecanoyl-Phosphatidylglycerophosphate phosphohydrolase, EC 3.1.3.27
   H2O + Diisotetradecanoylphosphatidylglycerophosphate → Phosphate + H+ + Diisotetradecanoylphosphatidylglycerol  (cytosol)
   Genes: CTK_RS03930

69. isotetradecanoyl-Diacylglycerol kinase, EC 2.7.1.107
   ATP + 1,2-Diisotetradecanoyl-sn-glycerol ⇌ ADP + 1,2-diisotetradecanoyl-sn-glycerol 3-phosphate  (cytosol)
   Genes: CTK_RS11590

70. isotetradecanoyl-glycerol-3-phosphate O-acyltransferase, EC 2.3.1.15
   Glycerol-3-phosphate + fa1coa → CoA + 1-isotetradecanoyl-sn-glycerol 3-phosphate  (cytosol)
   Genes: plsX [CTK_RS08735]

71. 15-methyl-hexa-decanoyl-ACP:[acyl-carrier-protein] transferase, EC 2.3.1.0
   CoA + 2 H+ + 15-methyl-hexa-decanoyl-ACP ⇌ fa11coa + ACP  (cytosol)
   Genes: fabD [CTK_RS14675]

72. isoheptadecanoyl-glycerol-3-phosphate O-acyltransferase, EC 2.3.1.15
   Glycerol-3-phosphate + fa11coa → CoA + 1-isoheptadecanoyl-sn-glycerol 3-phosphate  (cytosol)
   Genes: plsX [CTK_RS08735]

73. isoheptadecanoyl-1-acylglycerol-3-phosphate O-acyltransferase, EC 2.3.1.51
   fa11coa + 1-isoheptadecanoyl-sn-glycerol 3-phosphate → CoA + H+ + 1,2-diisoheptadecanoyl-sn-glycerol 3-phosphate  (cytosol)
   Genes: CTK_RS01160 and CTK_RS03205

74. isoheptadecanoyl-Diacylglycerol kinase, EC 2.7.1.107
   ATP + 1,2-Diisoheptadecanoyl-sn-glycerol ⇌ ADP + 1,2-diisoheptadecanoyl-sn-glycerol 3-phosphate  (cytosol)
   Genes: CTK_RS11590

75. isoheptadecanoyl-phosphatidate cytidylyltransferase, EC 2.7.7.41
   CTP + 1,2-diisoheptadecanoyl-sn-glycerol 3-phosphate ⇌ PPi + H+ + CDP-1,2-diisoheptadecanoylglycerol  (cytosol)
   Genes: CTK_RS08605

76. isoheptadecanoyl-CDPdiacylglycerol-serine O-phosphatidyltransferase, EC 2.7.8.8
   L-Serine + CDP-1,2-diisoheptadecanoylglycerol → CMP + 2 H+ + Diisoheptadecanoylphosphatidylserine  (cytosol)
   Genes: pssA [CTK_RS01100]

77. isoheptadecanoyl-phosphatidylserine decarboxylase, EC 4.1.1.65
   2 H+ + Diisoheptadecanoylphosphatidylserine ⇌ CO2 + Diisoheptadecanoylphosphatidylethanolamine  (cytosol)
   Genes: CTK_RS13550 and CTK_RS00130

78. isoheptadecanoyl-CDPdiacylglycerol:sn-glycerol-3-phosphate 3-phosphatidyltransferase, EC 2.7.8.5
   Glycerol-3-phosphate + CDP-1,2-diisoheptadecanoylglycerol ⇌ CMP + Diisoheptadecanoylphosphatidylglycerophosphate  (cytosol)
   Genes: pgsA [CTK_RS08475]

79. isoheptadecanoyl-Phosphatidylglycerophosphate phosphohydrolase, EC 3.1.3.27
   H2O + Diisoheptadecanoylphosphatidylglycerophosphate → Phosphate + H+ + Diisoheptadecanoylphosphatidylglycerol  (cytosol)
   Genes: CTK_RS03930

80. 3-methylbutanoyl-CoA:[acyl-carrier-protein] transferase, EC 2.3.1.0
   Isovaleryl-CoA + ACP ⇌ CoA + H+ + isovaleryl-ACP  (cytosol)
   Genes: fabD [CTK_RS14675]

81. 3-methylbutanoyl-ACP:malonyl-[acyl-carrier-protein] C-acyltransferase (decarboxylating), EC 2.3.1.0
   Malonyl-acyl-carrierprotein- + isovaleryl-ACP → CO2 + ACP + 5-methyl-3-oxo-hexanoyl-ACP  (cytosol)
   Genes: CTK_RS14685 and fabF [CTK_RS14665] and CTK_RS06525

82. 5-methyl-3-oxo-hexanoyl-ACP:NADP+ oxidoreductase, EC 1.1.1.0
   NADPH + H+ + 5-methyl-3-oxo-hexanoyl-ACP ⇌ NADP + 5-methyl-3-hydroxy-hexanoyl-ACP  (cytosol)
   Genes: ymfI [CTK_RS05605] and CTK_RS12995 and CTK_RS06075 and CTK_RS03290 and CTK_RS07500 and fabG [CTK_RS14670]

83. 5-methyl-3-hydroxy-hexanoyl-ACP hydro-lyase, EC 4.2.1.0
   5-methyl-3-hydroxy-hexanoyl-ACP → H2O + 5-methyl-trans-hex-2-enoyl-ACP  (cytosol)

84. 5-methyl-trans-hex-2-enoyl-ACP:NAD+ oxidoreductase (A-specific), EC 1.3.1.0
   NADH + H+ + 5-methyl-trans-hex-2-enoyl-ACP → NAD + 5-methyl-hexanoyl-ACP  (cytosol)

85. 5-methyl-hexanoyl-ACP:malonyl-[acyl-carrier-protein] C-acyltransferase (decarboxylating), EC 2.3.1.0
   Malonyl-acyl-carrierprotein- + 5-methyl-hexanoyl-ACP → CO2 + ACP + 7-methyl-3-oxo-octanoyl-ACP  (cytosol)
   Genes: CTK_RS14685 and fabF [CTK_RS14665] and CTK_RS06525

86. 7-methyl-3-oxo-octanoyl-ACP:NADP+ oxidoreductase, EC 1.1.1.0
   NADPH + H+ + 7-methyl-3-oxo-octanoyl-ACP ⇌ NADP + 7-methyl-3-hydroxy-octanoyl-ACP  (cytosol)
   Genes: ymfI [CTK_RS05605] and CTK_RS12995 and CTK_RS06075 and CTK_RS03290 and CTK_RS07500 and fabG [CTK_RS14670]

87. 7-methyl-3-hydroxy-octanoyl-ACP hydro-lyase, EC 4.2.1.0
   7-methyl-3-hydroxy-octanoyl-ACP → H2O + 7-methyl-trans-oct-2-enoyl-ACP  (cytosol)

88. 7-methyl-trans-oct-2-enoyl-ACP:NAD+ oxidoreductase (A-specific), EC 1.3.1.0
   NADH + H+ + 7-methyl-trans-oct-2-enoyl-ACP → NAD + 7-methyl-octanoyl-ACP  (cytosol)

89. 7-methyl-octanoyl-ACP:malonyl-[acyl-carrier-protein] C-acyltransferase (decarboxylating), EC 2.3.1.0
   Malonyl-acyl-carrierprotein- + 7-methyl-octanoyl-ACP → CO2 + ACP + 9-methyl-3-oxo-decanoyl-ACP  (cytosol)
   Genes: CTK_RS14685 and fabF [CTK_RS14665] and CTK_RS06525

90. 9-methyl-3-oxo-decanoyl-ACP:NADP+ oxidoreductase, EC 1.1.1.0
   NADPH + H+ + 9-methyl-3-oxo-decanoyl-ACP ⇌ NADP + 9-methyl-3-hydroxy-decanoyl-ACP  (cytosol)
   Genes: ymfI [CTK_RS05605] and CTK_RS12995 and CTK_RS06075 and CTK_RS03290 and CTK_RS07500 and fabG [CTK_RS14670]

91. 9-methyl-3-hydroxy-decanoyl-ACP hydro-lyase, EC 4.2.1.0
   9-methyl-3-hydroxy-decanoyl-ACP → H2O + 9-methyl-trans-dec-2-enoyl-ACP  (cytosol)

92. 9-methyl-trans-dec-2-enoyl-ACP:NAD+ oxidoreductase (A-specific), EC 1.3.1.0
   NADH + H+ + 9-methyl-trans-dec-2-enoyl-ACP → NAD + 9-methyl-decanoyl-ACP  (cytosol)

93. 9-methyl-decanoyl-ACP:malonyl-[acyl-carrier-protein] C-acyltransferase (decarboxylating), EC 2.3.1.0
   Malonyl-acyl-carrierprotein- + 9-methyl-decanoyl-ACP → CO2 + ACP + 11-methyl-3-oxo-dodecanoyl-ACP  (cytosol)
   Genes: CTK_RS14685 and fabF [CTK_RS14665] and CTK_RS06525

94. 11-methyl-3-oxo-dodecanoyl-ACP:NADP+ oxidoreductase, EC 1.1.1.0
   NADPH + H+ + 11-methyl-3-oxo-dodecanoyl-ACP ⇌ NADP + 11-methyl-3-hydroxy-dodecanoyl-ACP  (cytosol)
   Genes: ymfI [CTK_RS05605] and CTK_RS12995 and CTK_RS06075 and CTK_RS03290 and CTK_RS07500 and fabG [CTK_RS14670]

95. 11-methyl-3-hydroxy-dodecanoyl-ACP hydro-lyase, EC 4.2.1.0
   11-methyl-3-hydroxy-dodecanoyl-ACP → H2O + 11-methyl-trans-dodec-2-enoyl-ACP  (cytosol)

96. 11-methyl-trans-dodec-2-enoyl-ACP:NAD+ oxidoreductase (A-specific), EC 1.3.1.0
   NADH + H+ + 11-methyl-trans-dodec-2-enoyl-ACP → NAD + 11-methyl-dodecanoyl-ACP  (cytosol)

97. 11-methyl-dodecanoyl-ACP:malonyl-[acyl-carrier-protein] C-acyltransferase (decarboxylating), EC 2.3.1.0
   Malonyl-acyl-carrierprotein- + 11-methyl-dodecanoyl-ACP → CO2 + ACP + 13-methyl-3-oxo-tetra-decanoyl-ACP  (cytosol)
   Genes: CTK_RS14685 and fabF [CTK_RS14665] and CTK_RS06525

98. 13-methyl-3-oxo-tetra-decanoyl-ACP:NADP+ oxidoreductase, EC 1.1.1.0
   NADPH + H+ + 13-methyl-3-oxo-tetra-decanoyl-ACP ⇌ NADP + 13-methyl-3-hydroxy-tetra-decanoyl-ACP  (cytosol)
   Genes: ymfI [CTK_RS05605] and CTK_RS12995 and CTK_RS06075 and CTK_RS03290 and CTK_RS07500 and fabG [CTK_RS14670]

99. 13-methyl-3-hydroxy-tetra-decanoyl-ACP hydro-lyase, EC 4.2.1.0
   13-methyl-3-hydroxy-tetra-decanoyl-ACP → H2O + 13-methyl-trans-tetra-dec-2-enoyl-ACP  (cytosol)

100. 13-methyl-trans-tetra-dec-2-enoyl-ACP:NAD+ oxidoreductase (A-specific), EC 1.3.1.0
   NADH + H+ + 13-methyl-trans-tetra-dec-2-enoyl-ACP → NAD + 13-methyl-tetra-decanoyl-ACP  (cytosol)

101. 13-methyl-tetra-decanoyl-ACP:malonyl-[acyl-carrier-protein] C-acyltransferase (decarboxylating), EC 2.3.1.0
   Malonyl-acyl-carrierprotein- + 13-methyl-tetra-decanoyl-ACP → CO2 + ACP + 15-methyl-3-oxo-hexa-decanoyl-ACP  (cytosol)
   Genes: CTK_RS14685 and fabF [CTK_RS14665] and CTK_RS06525

102. 15-methyl-3-oxo-hexa-decanoyl-ACP:NADP+ oxidoreductase, EC 1.1.1.0
   NADPH + H+ + 15-methyl-3-oxo-hexa-decanoyl-ACP ⇌ NADP + 15-methyl-3-hydroxy-hexa-decanoyl-ACP  (cytosol)
   Genes: ymfI [CTK_RS05605] and CTK_RS12995 and CTK_RS06075 and CTK_RS03290 and CTK_RS07500 and fabG [CTK_RS14670]

103. 15-methyl-3-hydroxy-hexa-decanoyl-ACP hydro-lyase, EC 4.2.1.0
   15-methyl-3-hydroxy-hexa-decanoyl-ACP → H2O + 15-methyl-trans-hexa-dec-2-enoyl-ACP  (cytosol)

104. 15-methyl-trans-hexa-dec-2-enoyl-ACP:NAD+ oxidoreductase (A-specific), EC 1.3.1.0
   NADH + H+ + 15-methyl-trans-hexa-dec-2-enoyl-ACP → NAD + 15-methyl-hexa-decanoyl-ACP  (cytosol)

105. 4-methyl-3-oxo-pentanoyl-ACP:NADP+ oxidoreductase, EC 1.1.1.0
   NADPH + H+ + 4-methyl-3-oxo-pentanoyl-ACP ⇌ NADP + 4-methyl-3-hydroxy-pentanoyl-ACP  (cytosol)
   Genes: ymfI [CTK_RS05605] and CTK_RS12995 and CTK_RS06075 and CTK_RS03290 and CTK_RS07500 and fabG [CTK_RS14670]

106. 4-methyl-3-oxo-hexanoyl-ACP:NADP+ oxidoreductase, EC 1.1.1.0
   NADPH + H+ + 4-methyl-3-oxo-hexanoyl-ACP ⇌ NADP + 4-methyl-3-hydroxy-hexanoyl-ACP  (cytosol)
   Genes: ymfI [CTK_RS05605] and CTK_RS12995 and CTK_RS06075 and CTK_RS03290 and CTK_RS07500 and fabG [CTK_RS14670]

107. 4-methyl-3-hydroxy-hexanoyl-ACP hydro-lyase, EC 4.2.1.0
   4-methyl-3-hydroxy-hexanoyl-ACP → H2O + 4-methyl-trans-hex-2-enoyl-ACP  (cytosol)

108. 4-methyl-trans-hex-2-enoyl-ACP:NAD+ oxidoreductase (A-specific), EC 1.3.1.0
   NADH + H+ + 4-methyl-trans-hex-2-enoyl-ACP → NAD + 4-methyl-hexanoyl-ACP  (cytosol)

109. 4-methyl-hexanoyl-ACP:malonyl-[acyl-carrier-protein] C-acyltransferase (decarboxylating), EC 2.3.1.0
   Malonyl-acyl-carrierprotein- + 4-methyl-hexanoyl-ACP → CO2 + ACP + 6-methyl-3-oxo-octanoyl-ACP  (cytosol)
   Genes: CTK_RS14685 and fabF [CTK_RS14665] and CTK_RS06525

110. 6-methyl-3-oxo-octanoyl-ACP:NADP+ oxidoreductase, EC 1.1.1.0
   NADPH + H+ + 6-methyl-3-oxo-octanoyl-ACP ⇌ NADP + 6-methyl-3-hydroxy-octanoyl-ACP  (cytosol)
   Genes: ymfI [CTK_RS05605] and CTK_RS12995 and CTK_RS06075 and CTK_RS03290 and CTK_RS07500 and fabG [CTK_RS14670]

111. 6-methyl-3-hydroxy-octanoyl-ACP hydro-lyase, EC 4.2.1.0
   6-methyl-3-hydroxy-octanoyl-ACP → H2O + 6-methyl-trans-oct-2-enoyl-ACP  (cytosol)

112. 6-methyl-trans-oct-2-enoyl-ACP:NAD+ oxidoreductase (A-specific), EC 1.3.1.0
   NADH + H+ + 6-methyl-trans-oct-2-enoyl-ACP → NAD + 6-methyl-octanoyl-ACP  (cytosol)

113. 6-methyl-octanoyl-ACP:malonyl-[acyl-carrier-protein] C-acyltransferase (decarboxylating), EC 2.3.1.0
   Malonyl-acyl-carrierprotein- + 6-methyl-octanoyl-ACP → CO2 + ACP + 8-methyl-3-oxo-decanoyl-ACP  (cytosol)
   Genes: CTK_RS14685 and fabF [CTK_RS14665] and CTK_RS06525

114. 8-methyl-3-oxo-decanoyl-ACP:NADP+ oxidoreductase, EC 1.1.1.0
   NADPH + H+ + 8-methyl-3-oxo-decanoyl-ACP ⇌ NADP + 8-methyl-3-hydroxy-decanoyl-ACP  (cytosol)
   Genes: ymfI [CTK_RS05605] and CTK_RS12995 and CTK_RS06075 and CTK_RS03290 and CTK_RS07500 and fabG [CTK_RS14670]

115. 8-methyl-3-hydroxy-decanoyl-ACP hydro-lyase, EC 4.2.1.0
   8-methyl-3-hydroxy-decanoyl-ACP → H2O + 8-methyl-trans-dec-2-enoyl-ACP  (cytosol)

116. 8-methyl-trans-dec-2-enoyl-ACP:NAD+ oxidoreductase (A-specific), EC 1.3.1.0
   NADH + H+ + 8-methyl-trans-dec-2-enoyl-ACP → NAD + 8-methyl-decanoyl-ACP  (cytosol)

117. 8-methyl-decanoyl-ACP:malonyl-[acyl-carrier-protein] C-acyltransferase (decarboxylating), EC 2.3.1.0
   Malonyl-acyl-carrierprotein- + 8-methyl-decanoyl-ACP → CO2 + ACP + 10-methyl-3-oxo-dodecanoyl-ACP  (cytosol)
   Genes: CTK_RS14685 and fabF [CTK_RS14665] and CTK_RS06525

118. 10-methyl-3-oxo-dodecanoyl-ACP:NADP+ oxidoreductase, EC 1.1.1.0
   NADPH + H+ + 10-methyl-3-oxo-dodecanoyl-ACP ⇌ NADP + 10-methyl-3-hydroxy-dodecanoyl-ACP  (cytosol)
   Genes: ymfI [CTK_RS05605] and CTK_RS12995 and CTK_RS06075 and CTK_RS03290 and CTK_RS07500 and fabG [CTK_RS14670]

119. 10-methyl-3-hydroxy-dodecanoyl-ACP hydro-lyase, EC 4.2.1.0
   10-methyl-3-hydroxy-dodecanoyl-ACP → H2O + 10-methyl-trans-dodec-2-enoyl-ACP  (cytosol)

120. 10-methyl-trans-dodec-2-enoyl-ACP:NAD+ oxidoreductase (A-specific), EC 1.3.1.0
   NADH + H+ + 10-methyl-trans-dodec-2-enoyl-ACP → NAD + 10-methyl-dodecanoyl-ACP  (cytosol)

121. 10-methyl-dodecanoyl-ACP:malonyl-[acyl-carrier-protein] C-acyltransferase (decarboxylating), EC 2.3.1.0
   Malonyl-acyl-carrierprotein- + 10-methyl-dodecanoyl-ACP → CO2 + ACP + 12-methyl-3-oxo-tetra-decanoyl-ACP  (cytosol)
   Genes: CTK_RS14685 and fabF [CTK_RS14665] and CTK_RS06525